# Cardiolipin Biosynthesis CL(i-12:0/i-19:0/a-17:0/i-19:0)[rac] (SMP0470725)

Organism: Homo sapiens
Category: Metabolite Pathway / Metabolic

## Description
Cardiolipin (CL) is an important component of the inner mitochondrial membrane where it constitutes about 20% of the total lipid composition. It is essential for the optimal function of numerous enzymes that are involved in mitochondrial energy metabolism (Wikipedia). Cardiolipin biosynthesis occurs mainly in the mitochondria, but there also exists an alternative synthesis route for CDP-diacylglycerol that takes place in the endoplasmic reticulum. This second route may supplement this pathway. All membrane-localized enzymes are coloured dark green in the image. First, dihydroxyacetone phosphate (or glycerone phosphate) from glycolysis is used by the cytosolic enzyme glycerol-3-phosphate dehydrogenase [NAD(+)] to synthesize sn-glycerol 3-phosphate. Second, the mitochondrial outer membrane enzyme glycerol-3-phosphate acyltransferase esterifies an acyl-group to the sn-1 position of sn-glycerol 3-phosphate to form 1-acyl-sn-glycerol 3-phosphate (lysophosphatidic acid or LPA). Third, the enzyme 1-acyl-sn-glycerol-3-phosphate acyltransferase converts LPA into phosphatidic acid (PA or 1,2-diacyl-sn-glycerol 3-phosphate) by esterifying an acyl-group to the sn-2 position of the glycerol backbone. PA is then transferred to the inner mitochondrial membrane to continue cardiolipin synthesis. Fourth, magnesium-dependent phosphatidate cytidylyltransferase catalyzes the conversion of PA into CDP-diacylglycerol. Fifth, CDP-diacylglycerol--glycerol-3-phosphate 3-phosphatidyltransferase synthesizes phosphatidylglycerophosphate (PGP). Sixth, phosphatidylglycerophosphatase and protein-tyrosine phosphatase dephosphorylates PGP to form phosphatidylglycerol (PG). Last, cardiolipin synthase catalyzes the synthesis of cardiolipin by transferring a phosphatidyl group from a second CDP-diacylglycerol to PG. It requires a divalent metal cation cofactor.

## References
PMID 16678169, PMID 21173190, PMID 22409430, PMID 16460752, PMID 24549054, PMID 7772607, PMID 14702039, PMID 17974005